Phospholipid Biosynthesis CL(15:0/15:1(11Z)/16:1(9Z)/18:1(9Z)) (PW760789)

Organism: Escherichia coli
Category: Metabolic

Description
Phospholipids are membrane components in E. coli. The major phospholipids of E. coli are phosphatidylethanolamine, phosphatidylglycerol and cardiolipin. All phospholipids contain sn-glycerol-3-phosphate esterified with fatty acids at the sn-1 and sn-2 positions. The reaction starts from a glycerone phosphate (dihydroxyacetone phosphate) produced in glycolysis. The glycerone phosphate is transformed to a sn-glycerol 3-phosphate (glycerol 3 phosphate) by NADPH driven glycerol-3-phosphate dehydrogenase. Sn-glycerol 3-phosphate is transformed to a 1-acyl-sn-glycerol 3-phosphate(1-oleyl-2-lyso-phosphatidate , 1-palmitoylglycerol 3-phosphate , 1-stearoyl-sn-glycerol 3-phosphate). This can be achieve by a sn-glycerol-3-phosphate 1-0-acyltransferase that interacts either with a long-chain acyl-CoA or with an acyl-[acp]. The 1-acyl-sn-glycerol 3-phosphate is transformed into a 1,2-diacyl-sn-glycerol 3-phosphate through a 1-acylglycerol-3-phosphate O-acyltransferase. This compound is then converted into a CPD-diacylglycerol through a CTP (phosphatidate cytididyltransferase. CPD-diacylglycerol can be transformed either to a L-1-phosphatidylserine or a L-1-phosphatidylglycerol-phosphate through a phosphatidylserine synthase or a phosphatidylglycerophosphate synthase respectively. The L-1-phosphatidylserine transforms into L-1-phosphatidylethanolamine through a phosphatidylserine decarboxylase, o the other hand L-1-phosphatidylglycerol-phosphate gets transformed into a L-1-phosphatidyl-glycerol through a phosphatidylglycerophosphatase. These 2 products combines produce a cardiolipin and a ethanolamine. The L-1 phosphatidyl-glycerol can also interact with cardiolipin synthase resulting in a glycerol and a cardiolipin.

References
PMID 26443744